Fatty acid elongation in Streptococcus pyogenes serotype M3 (strain SSI-1)
Subsystem of Path2Models BMID000000141225, a genome-scale metabolic model of Streptococcus pyogenes serotype M3 (strain SSI-1). It holds 2 reactions and 2 genes.
The model assigns no subsystems; reactions are grouped by the KEGG pathway of their KEGG reaction, so a group may be only a fragment of its pathway. Arrows are two-way because the pipeline did not curate directions.

- CoA + 3-oxohexanoyl-CoA <=> acetyl-CoA(4-) + butanoyl-CoA in the intracellular. butanoyl-CoA:acetyl-CoA C-butanoyltransferase (EC 2.3.1.155, 2.3.1.16, 2.3.1.9), encoded by SPs0110 or SPs0484. KEGG R01177.
- H2O + trans-dec-2-enoyl-CoA <=> (S)-3-hydroxydecanoyl-CoA in the intracellular. (S)-Hydroxydecanoyl-CoA hydro-lyase (EC 4.2.1.17, 4.2.1.74), no gene assigned. KEGG R04744.